One subsystem of AGORA2 Salmonella enterica subsp enterica serovar Montevideo str 609460, a genome-scale metabolic model of Salmonella enterica subsp enterica serovar Montevideo str 609460, version 2.01: 13 reactions and 14 genes.

- N6-(1,2-Dicarboxyethyl)-AMP <=> AMP + Fumarate in the cytosol. adenylsuccinate lyase (EC 4.3.2.2), encoded by (SEEM460_RS30840 or WP_000423766.1) or (SEEM460_RS30840 or WP_000423766.1). Rhea 16856; KEGG R01083; MetaNetX MNXR95493.
- (S)-2-[5-Amino-1-(5-phospho-D-ribosyl)imidazole-4-carboxamido]succinate <=> 5-Amino-1-(5-Phospho-D-ribosyl)imidazole-4-carboxamide + Fumarate in the cytosol. adenylosuccinate lyase (EC 4.3.2.2), encoded by (WP_000423766.1 or SEEM460_RS30840) or (SEEM460_RS30840 or WP_000423766.1). MetaNetX MNXR95494.
- 10-Formyltetrahydrofolate + 5-Amino-1-(5-Phospho-D-ribosyl)imidazole-4-carboxamide <=> 5-Formamido-1-(5-phospho-D-ribosyl)imidazole-4-carboxamide + 5,6,7,8-Tetrahydrofolate in the cytosol. Phosphoribosylaminoimidazolecarboxamide Formyltransferase (EC 2.1.2.3), encoded by 859198.4.3075_12.peg. Rhea 22195; KEGG R04560; MetaNetX MNXR95639.
- H2O + IMP <=> 5-Formamido-1-(5-phospho-D-ribosyl)imidazole-4-carboxamide in the cytosol. IMP Cyclohydrolase (EC 2.1.2.3, 3.5.4.10), encoded by 859198.4.3075_12.peg. Rhea 18448; KEGG R01127; MetaNetX MNXR100783.
- L-glutamine + H2O + 5-Phospho-alpha-D-ribose 1-diphosphate => L-glutamate + Diphosphate + 5-Phospho-beta-D-ribosylamine in the cytosol. Glutamine Phosphoribosyldiphosphate Amidotransferase (EC 2.4.2.14), encoded by 859198.4.635.peg. Rhea 14908; KEGG R01072; MetaNetX MNXR100287.
- ATP + Glycine + 5-Phospho-beta-D-ribosylamine => ADP + N1-(5-Phospho-D-ribosyl)glycinamide + H+ + phosphate in the cytosol. phosphoribosylglycinamide synthetase (EC 6.3.4.13), encoded by 859198.4.3074.peg. MetaNetX MNXR69784.
- 10-Formyltetrahydrofolate + N1-(5-Phospho-D-ribosyl)glycinamide => N2-Formyl-N1-(5-phospho-D-ribosyl)glycinamide + H+ + 5,6,7,8-Tetrahydrofolate in the cytosol. phosphoribosylglycinamide formyltransferase, irreversible (EC 2.1.2.2), encoded by 859198.4.1163_4.peg or 859198.4.518_3.peg. MetaNetX MNXR2551.
- ATP + N2-Formyl-N1-(5-phospho-D-ribosyl)glycinamide + L-glutamine + H2O => ADP + 2-(Formamido)-N1-(5-phospho-D-ribosyl)acetamidine + L-glutamate + H+ + phosphate in the cytosol. Phosphoribosylformylglycinamidine Synthase (EC 6.3.5.3), encoded by 859198.4.3977_5_6.peg or 859198.4.3977_5_6.peg. MetaNetX MNXR103165.
- ATP + 2-(Formamido)-N1-(5-phospho-D-ribosyl)acetamidine => ADP + 5-amino-1-(5-phospho-D-ribosyl)imidazole + 2 H+ + phosphate in the cytosol. phosphoribosylaminoimidazole synthase (EC 6.3.3.1), encoded by 859198.4.517_8.peg. MetaNetX MNXR103157.
- 5-amino-1-(5-phospho-D-ribosyl)imidazole + ATP + Bicarbonate => 5-amino-1-(5-phospho-D-ribosyl)imidazole-4-carboxylate + ADP + H+ + phosphate in the cytosol. Phosphoribosylaminoimidazole carboxylase (EC 4.1.1.21), encoded by 859198.4.1213_9.peg. MetaNetX MNXR79878.
- 5-amino-1-(5-phospho-D-ribosyl)imidazole-4-carboxylate + L-aspartate + ATP => (S)-2-[5-Amino-1-(5-phospho-D-ribosyl)imidazole-4-carboxamido]succinate + ADP + H+ + phosphate in the cytosol. phosphoribosylaminoimidazolesuccinocarboxamide synthase (EC 6.3.2.6), encoded by 859198.4.4041_10.peg. MetaNetX MNXR103158.
- ATP + Formate + N1-(5-Phospho-D-ribosyl)glycinamide => ADP + N2-Formyl-N1-(5-phospho-D-ribosyl)glycinamide + H+ + phosphate in the cytosol. GAR transformylase-T (EC 2.1.2.-), encoded by WP_000173437.1 or SEEM460_RS29180. MetaNetX MNXR2552.
- ATP + Inosine => ADP + H+ + IMP in the cytosol. Insosine Kinase (EC 2.7.1.73), encoded by SEEM460_RS29555. Rhea 21143; KEGG R01131; MetaNetX MNXR100845.

Genes: SEEM460_RS30840, WP_000423766.1, 859198.4.3075_12.peg, 859198.4.1213_9.peg, 859198.4.1163_4.peg, 859198.4.518_3.peg, WP_000173437.1, SEEM460_RS29180, 859198.4.635.peg, SEEM460_RS29555, 859198.4.3074.peg, 859198.4.517_8.peg, 859198.4.4041_10.peg, 859198.4.3977_5_6.peg

Subsystem: Purine synthesis